One subsystem of EMBL GEMs Bacillus amyloliquefaciens DSM 7, a genome-scale metabolic model of Bacillus amyloliquefaciens DSM 7: 5 reactions and 2 genes.
The model file names no subsystems; reactions are grouped by the subsystem or pathway that their identifiers have in BiGG, VMH, KEGG or MetaCyc, so a group may be only a fragment of its pathway.

1. 6-phospho-beta-galactosidase
   H2O + Lactose-6-phosphate => D-Glucose + D-Galactose 6-phosphate  (cytosol)
   Genes: WP_013351900.1

2. Galactose-6-phosphate isomerase
   D-Galactose 6-phosphate <=> D-Tagatose 6-phosphate  (cytosol)

3. Galactose 1 phosphate uridylyltransferase, EC 2.7.7.64
   Alpha-D-Galactose 1-phosphate + H+ + UTP <=> Diphosphate + UDPgalactose  (cytosol)
   Genes: WP_013354033.1

4. Beta-glucuronidase (tryptophanyl)
   H2O + Tryptophanyl-beta-D-glucuronide => D-Glucuronate + H+ + L-Tryptophan  (cytosol)

5. Glucuronosyltransferase (tryptophanyl)
   L-Tryptophan + UDP-D-glucuronate <=> UDP + Tryptophanyl-beta-D-glucuronide  (cytosol)

Subsystem: Galactose metabolism